One subsystem of bin_197 (David-Lee86/min-com-choc), a genome-scale metabolic model of an organism or community that the file does not name: 3 reactions and 3 genes.

1. glycerol transport in/out via diffusion reversible
   glycerol [extracellular] -> glycerol [cytosol]

2. ATP:glycerol 3-phosphotransferase
   glycerol + ATP -> H+ + sn-glycerol 3-phosphate + ADP  (cytosol)
   Genes: (bin_197_contig5_230637_232163_-) or (bin_197_contig2_148868_150385_-)

3. DL-glycerol 3-phosphate oxidase (misleading)
   an electron-transfer quinone + sn-glycerol 3-phosphate -> an electron-transfer quinol + glycerone phosphate  (cytosol)
   Genes: bin_197_contig2_147024_148853_-

Subsystem: glycerol degradation I